Prokaryote_Universal (emmamglass/reconstructor): chlorosalicylate degradation
Organism: an organism or community that the file does not name
4 reactions.
The model file names no subsystems; reactions are grouped by the subsystem or pathway that their identifiers have in BiGG, VMH, KEGG or MetaCyc, so a group may be only a fragment of its pathway.

1. RXN-9869
   2-Chloro-5-oxo-2,5-dihydrofuran-2-acetate <=> CO2 + Cl- + Protoanemonin  (cytosol)

2. RXN-9913
   H2O + 2-Chloro-5-oxo-2,5-dihydrofuran-2-acetate <=> 2 H+ + Cl- + Maleylacetate  (cytosol)

3. 4-Chlorosalicylate Monooxygenase, EC 1.14.13.1
   NADH + O2 + 2 H+ + 4-chlorosalicylate => H2O + NAD + CO2 + 4-Chlorocatechol  (cytosol)

4. 5-chlorosalicylate 1-monooxygenase, EC 1.14.13.1
   NADH + O2 + 2 H+ + 5-chlorosalicylate => H2O + NAD + CO2 + 4-Chlorocatechol  (cytosol)